Nostoc-punctiforme (paromita98/RECONSTRUCTION-OF-GENOME-SCALE-METABOLIC-MODEL): lipid IVA biosynthesis (P. gingivalis)
Organism: Nostoc punctiforme
6 reactions and 3 genes.

reaction | equation | compartment | EC | gene rule | PMID
(R)-3-Hydroxytetradecanoly-[acyl-carrier-protein]:UDP-N-acetyl-glucosamine 3-O-(3-hydroxytetradecanoyl)transferase | UDP-N-acetylglucosamine + HMA => UDP-3-O-(beta-hydroxymyristoyl)-N-acetylglucosamine + ACP | cytosol | 2.3.1.129 | NC_010628_1_3629401_3630144 | -
UDP-3-O-[(3R)-3-hydroxymyristoyl]-N-acetylglucosamine amidohydrolase | H2O + UDP-3-O-(beta-hydroxymyristoyl)-N-acetylglucosamine <=> Acetate + UDP-3-O-(beta-hydroxymyristoyl)-D-glucosamine | cytosol | 3.5.1.108 | NC_010628_1_3627587_3628414 | -
(3R)-3-hydroxymyristoyl-[acyl-carrier protein]:UDP-3-O-[(3R)-3-hydroxymyristoyl]-alpha-D-glucosamine N-acetyltransferase | UDP-3-O-(beta-hydroxymyristoyl)-D-glucosamine + HMA => H+ + UDP-2,3-bis(3-hydroxytetradecanoyl)glucosamine + ACP | cytosol | 2.3.1.191 | - | -
UDP-2,3-bis[(3R)-3-hydroxymyristoyl]-alpha-D-glucosamine 2,3-bis[(3R)-3-hydroxymyristoyl]-beta-D-glucosaminyl 1-phosphate phosphohydrolase | H2O + UDP-2,3-bis(3-hydroxytetradecanoyl)glucosamine => 2 H+ + UMP + Lipid X | cytosol | 3.6.1.54 | - | -
UDP-2,3-bis(3-hydroxytetradecanoyl)glucosamine:2,3-bis-(3-hydroxytetradecanoyl)-alpha-D-glucosaminyl-1-phosphate 2,3-bis(3-hydroxytetradecanoyl)-glucosaminyltransferase | UDP-2,3-bis(3-hydroxytetradecanoyl)glucosamine + Lipid X <=> UDP + Lipid A disaccharide | cytosol | 2.4.1.182 | NC_010628_1_3630330_3631472 | -
ATP:2,3,2',3'-tetrakis(3-hydroxytetradecanoyl)-D-glucosaminyl-beta-D-1,6-glucosaminyl-alpha-phosphate 4-O'-phosphotransferase | ATP + Lipid A disaccharide => H+ + ADP + Lipid IV(A) | cytosol | 2.7.1.130 | - | -